One subsystem of AGORA2 Escherichia coli TT12B, a genome-scale metabolic model of Escherichia coli TT12B, version 2.01: 1129 reactions (part 2 of 5).

211. Glucuronate transport in via proton symport AM1c-glucuronide (cyclosporine), periplasmatic
   AM1c-glucuronide (cyclosporine) [periplasm] + H+ [periplasm] -> AM1c-glucuronide (cyclosporine) [cytosol] + H+ [cytosol]

212. N-(4-Hydroxyphenyl)Propanamide Glucuronide (AM5 Glucuronide) diffusion extracellular to periplasm
   N-(4-Hydroxyphenyl)Propanamide Glucuronide (AM5 Glucuronide) [extracellular space] <-> N-(4-Hydroxyphenyl)Propanamide Glucuronide (AM5 Glucuronide) [periplasm]

213. Glucuronate transport in via proton symport N-(4-Hydroxyphenyl)Propanamide Glucuronide (AM5 Glucuronide), periplasmatic
   N-(4-Hydroxyphenyl)Propanamide Glucuronide (AM5 Glucuronide) [periplasm] + H+ [periplasm] -> N-(4-Hydroxyphenyl)Propanamide Glucuronide (AM5 Glucuronide) [cytosol] + H+ [cytosol]

214. beta-glucuronidase reaction product export N-(4-Hydroxyphenyl)Propanamide (AM5), periplasmatic
   N-(4-Hydroxyphenyl)Propanamide (AM5) [cytosol] -> N-(4-Hydroxyphenyl)Propanamide (AM5) [periplasm]

215. N-(4-Hydroxyphenyl)Propanamide (AM5) diffusion extracellular to periplasm
   N-(4-Hydroxyphenyl)Propanamide (AM5) [extracellular space] <-> N-(4-Hydroxyphenyl)Propanamide (AM5) [periplasm]

216. Desmethylnoralfentanil Glucuronide (AM6 Glucuronide) diffusion extracellular to periplasm
   Desmethylnoralfentanil Glucuronide (AM6 Glucuronide) [extracellular space] <-> Desmethylnoralfentanil Glucuronide (AM6 Glucuronide) [periplasm]

217. Glucuronate transport in via proton symport Desmethylnoralfentanil Glucuronide (AM6 Glucuronide), periplasmatic
   Desmethylnoralfentanil Glucuronide (AM6 Glucuronide) [periplasm] + H+ [periplasm] -> Desmethylnoralfentanil Glucuronide (AM6 Glucuronide) [cytosol] + H+ [cytosol]

218. beta-glucuronidase reaction product export Desmethylnoralfentanil (AM6), periplasmatic
   Desmethylnoralfentanil (AM6) [cytosol] -> Desmethylnoralfentanil (AM6) [periplasm]

219. Desmethylnoralfentanil (AM6) diffusion extracellular to periplasm
   Desmethylnoralfentanil (AM6) [extracellular space] <-> Desmethylnoralfentanil (AM6) [periplasm]

220. Carboxylamiodarone Glucuronide (M19) diffusion extracellular to periplasm
   Carboxylamiodarone Glucuronide (M19) [extracellular space] <-> Carboxylamiodarone Glucuronide (M19) [periplasm]

221. Glucuronate transport in via proton symport Carboxylamiodarone Glucuronide (M19), periplasmatic
   Carboxylamiodarone Glucuronide (M19) [periplasm] + H+ [periplasm] -> Carboxylamiodarone Glucuronide (M19) [cytosol] + H+ [cytosol]

222. beta-glucuronidase reaction product export Carboxylamiodarone (M12), periplasmatic
   Carboxylamiodarone (M12) [cytosol] -> Carboxylamiodarone (M12) [periplasm]

223. Carboxylamiodarone (M12) diffusion extracellular to periplasm
   Carboxylamiodarone (M12) [extracellular space] <-> Carboxylamiodarone (M12) [periplasm]

224. Amiodarone Glucuronide (M16) diffusion extracellular to periplasm
   Amiodarone Glucuronide (M16) [extracellular space] <-> Amiodarone Glucuronide (M16) [periplasm]

225. Glucuronate transport in via proton symport Amiodarone Glucuronide (M16), periplasmatic
   Amiodarone Glucuronide (M16) [periplasm] + H+ [periplasm] -> Amiodarone Glucuronide (M16) [cytosol] + H+ [cytosol]

226. beta-glucuronidase reaction product export Amiodarone, periplasmatic
   Amiodarone [cytosol] -> Amiodarone [periplasm]

227. Amiodarone diffusion extracellular to periplasm
   Amiodarone [extracellular space] <-> Amiodarone [periplasm]

228. Amantadine M6 Glucuronide diffusion extracellular to periplasm
   Amantadine M6 Glucuronide [extracellular space] <-> Amantadine M6 Glucuronide [periplasm]

229. Glucuronate transport in via proton symport Amantadine M6 Glucuronide, periplasmatic
   Amantadine M6 Glucuronide [periplasm] + H+ [periplasm] -> Amantadine M6 Glucuronide [cytosol] + H+ [cytosol]

230. beta-glucuronidase reaction product export Oxidation Product Of M3 M6, periplasmatic
   Oxidation Product Of M3 M6 [cytosol] -> Oxidation Product Of M3 M6 [periplasm]

231. Oxidation Product Of M3 M6 diffusion extracellular to periplasm
   Oxidation Product Of M3 M6 [extracellular space] <-> Oxidation Product Of M3 M6 [periplasm]

232. 4-Aminobenzoylglycine Glucuronide diffusion extracellular to periplasm
   4-Aminobenzoylglycine Glucuronide [extracellular space] <-> 4-Aminobenzoylglycine Glucuronide [periplasm]

233. Glucuronate transport in via proton symport 4-Aminobenzoylglycine Glucuronide, periplasmatic
   4-Aminobenzoylglycine Glucuronide [periplasm] + H+ [periplasm] -> 4-Aminobenzoylglycine Glucuronide [cytosol] + H+ [cytosol]

234. beta-glucuronidase reaction product export 4-Aminobenzoylglycine, periplasmatic
   4-Aminobenzoylglycine [cytosol] -> 4-Aminobenzoylglycine [periplasm]

235. 4-Aminobenzoylglycine diffusion extracellular to periplasm
   4-Aminobenzoylglycine [extracellular space] <-> 4-Aminobenzoylglycine [periplasm]

236. 7-Amino Nitrozepam diffusion extracellular to periplasm
   7-Amino Nitrozepam [extracellular space] <-> 7-Amino Nitrozepam [periplasm]

237. L-arabinose diffusion extracellular to periplasm
   L-arabinose [extracellular space] <-> L-arabinose [periplasm]

238. L-arabinose transport via ABC system, periplasmatic, EC 3.6.3.17
   L-arabinose [periplasm] + ATP [cytosol] + H2O [cytosol] -> ADP [cytosol] + L-arabinose [cytosol] + H+ [cytosol] + phosphate [cytosol]

239. Arbutin diffusion extracellular to periplasm
   Arbutin [extracellular space] <-> Arbutin [periplasm]

240. arbutin transport via PEP:Pyr PTS, periplasmatic
   Arbutin [periplasm] + Phosphoenolpyruvate [cytosol] -> Arbutin 6-phosphate [cytosol] + Pyruvate [cytosol]

241. L-arginine diffusion extracellular to periplasm
   L-arginine [extracellular space] <-> L-arginine [periplasm]

242. Y+Lat2 Utilized Transport, periplasmatic
   L-arginine [periplasm] + Ornithine [cytosol] <-> L-arginine [cytosol] + Ornithine [periplasm]

243. ornithine transport via ABC system, periplasmatic, EC 3.6.3.21
   ATP [cytosol] + H2O [cytosol] + Ornithine [periplasm] -> ADP [cytosol] + H+ [cytosol] + Ornithine [cytosol] + phosphate [cytosol]

244. putrescine/ornithine antiporter, periplasmatic
   Ornithine [cytosol] + Putrescine [periplasm] <-> Ornithine [periplasm] + Putrescine [cytosol]

245. Ornithine diffusion extracellular to periplasm
   Ornithine [extracellular space] <-> Ornithine [periplasm]

246. putrescine excretion (cytosol to extracellular), periplasmatic
   Putrescine [cytosol] -> Putrescine [periplasm]

247. Putrescine-ABC transport, periplasmatic, EC 3.6.3.31
   ATP [cytosol] + H2O [cytosol] + Putrescine [periplasm] -> ADP [cytosol] + H+ [cytosol] + phosphate [cytosol] + Putrescine [cytosol]

248. putrescine transport in via proton symport, periplasmatic
   H+ [periplasm] + Putrescine [periplasm] -> H+ [cytosol] + Putrescine [cytosol]

249. Putrescine diffusion extracellular to periplasm
   Putrescine [extracellular space] <-> Putrescine [periplasm]

250. L-asparagine diffusion extracellular to periplasm
   L-asparagine [extracellular space] <-> L-asparagine [periplasm]

251. L-asparagine reversible transport via proton symport, periplasmatic
   L-asparagine [periplasm] + H+ [periplasm] <-> L-asparagine [cytosol] + H+ [cytosol]

252. arsenite diffusion extracellular to periplasm
   arsenite [extracellular space] <-> arsenite [periplasm]

253. arsenite transport via diffusion, periplasmatic
   arsenite [periplasm] <-> arsenite [cytosol]

254. arsenate diffusion extracellular to periplasm
   arsenate [extracellular space] <-> arsenate [periplasm]

255. Arsenate transport via permease, periplasmatic
   arsenate [periplasm] <-> arsenate [cytosol]

256. L-aspartate diffusion extracellular to periplasm
   L-aspartate [extracellular space] <-> L-aspartate [periplasm]

257. L-aspartate transport via ABC system, periplasmatic, EC 3.6.3.21
   L-aspartate [periplasm] + ATP [cytosol] + H2O [cytosol] -> ADP [cytosol] + L-aspartate [cytosol] + H+ [cytosol] + phosphate [cytosol]

258. Aspartate transport via proton symport (2 H) irreversible, periplasmatic
   L-aspartate [periplasm] + 2 H+ [periplasm] -> L-aspartate [cytosol] + 2 H+ [cytosol]

259. L-asparate transport via proton symport (3 H), periplasmatic
   L-aspartate [periplasm] + 3 H+ [periplasm] -> L-aspartate [cytosol] + 3 H+ [cytosol]

260. beta-glucuronidase reaction product export atorvastatin-acid, periplasmatic
   atorvastatin-acid [cytosol] -> atorvastatin-acid [periplasm]

261. atorvastatin-acid diffusion extracellular to periplasm
   atorvastatin-acid [extracellular space] <-> atorvastatin-acid [periplasm]

262. atorvastatin-acyl-glucuronide / G2 diffusion extracellular to periplasm
   atorvastatin-acyl-glucuronide / G2 [extracellular space] <-> atorvastatin-acyl-glucuronide / G2 [periplasm]

263. Glucuronate transport in via proton symport atorvastatin-acyl-glucuronide / G2, periplasmatic
   atorvastatin-acyl-glucuronide / G2 [periplasm] + H+ [periplasm] -> atorvastatin-acyl-glucuronide / G2 [cytosol] + H+ [cytosol]

264. atorvastatin-ether-glucuronide -G1 diffusion extracellular to periplasm
   atorvastatin-ether-glucuronide -G1 [extracellular space] <-> atorvastatin-ether-glucuronide -G1 [periplasm]

265. Glucuronate transport in via proton symport atorvastatin-ether-glucuronide -G1, periplasmatic
   atorvastatin-ether-glucuronide -G1 [periplasm] + H+ [periplasm] -> atorvastatin-ether-glucuronide -G1 [cytosol] + H+ [cytosol]

266. atorvastatin-lactone-ether-glucuronide / G3 diffusion extracellular to periplasm
   atorvastatin-lactone-ether-glucuronide / G3 [extracellular space] <-> atorvastatin-lactone-ether-glucuronide / G3 [periplasm]

267. Glucuronate transport in via proton symport atorvastatin-lactone-ether-glucuronide / G3, periplasmatic
   atorvastatin-lactone-ether-glucuronide / G3 [periplasm] + H+ [periplasm] -> atorvastatin-lactone-ether-glucuronide / G3 [cytosol] + H+ [cytosol]

268. beta-glucuronidase reaction product export atorvastatin-lactone, periplasmatic
   atorvastatin-lactone [cytosol] -> atorvastatin-lactone [periplasm]

269. atorvastatin-lactone diffusion extracellular to periplasm
   atorvastatin-lactone [extracellular space] <-> atorvastatin-lactone [periplasm]

270. Bis-(P-Hydroxy-Phenyl)-Pyridyl-2-Methane Glucuronide diffusion extracellular to periplasm
   Bis-(P-Hydroxy-Phenyl)-Pyridyl-2-Methane Glucuronide [extracellular space] <-> Bis-(P-Hydroxy-Phenyl)-Pyridyl-2-Methane Glucuronide [periplasm]

271. Glucuronate transport in via proton symport Bis-(P-Hydroxy-Phenyl)-Pyridyl-2-Methane Glucuronide, periplasmatic
   Bis-(P-Hydroxy-Phenyl)-Pyridyl-2-Methane Glucuronide [periplasm] + H+ [periplasm] -> Bis-(P-Hydroxy-Phenyl)-Pyridyl-2-Methane Glucuronide [cytosol] + H+ [cytosol]

272. beta-glucuronidase reaction product export (Bis-(P-Hydroxyphenyl)-Pyridyl-2-Methane, periplasmatic
   (Bis-(P-Hydroxyphenyl)-Pyridyl-2-Methane [cytosol] -> (Bis-(P-Hydroxyphenyl)-Pyridyl-2-Methane [periplasm]

273. (Bis-(P-Hydroxyphenyl)-Pyridyl-2-Methane diffusion extracellular to periplasm
   (Bis-(P-Hydroxyphenyl)-Pyridyl-2-Methane [extracellular space] <-> (Bis-(P-Hydroxyphenyl)-Pyridyl-2-Methane [periplasm]

274. beta-glucuronidase reaction product export BILR 355, periplasmatic
   BILR 355 [cytosol] -> BILR 355 [periplasm]

275. BILR 355 diffusion extracellular to periplasm
   BILR 355 [extracellular space] <-> BILR 355 [periplasm]

276. BILR M10 diffusion extracellular to periplasm
   BILR M10 [extracellular space] <-> BILR M10 [periplasm]

277. Glucuronate transport in via proton symport BILR M10, periplasmatic
   BILR M10 [periplasm] + H+ [periplasm] -> BILR M10 [cytosol] + H+ [cytosol]

278. BILR M12 diffusion extracellular to periplasm
   BILR M12 [extracellular space] <-> BILR M12 [periplasm]

279. Glucuronate transport in via proton symport BILR M12, periplasmatic
   BILR M12 [periplasm] + H+ [periplasm] -> BILR M12 [cytosol] + H+ [cytosol]

280. beta-glucuronidase reaction product export BILR M14, periplasmatic
   BILR M14 [cytosol] -> BILR M14 [periplasm]

281. BILR M14 diffusion extracellular to periplasm
   BILR M14 [extracellular space] <-> BILR M14 [periplasm]

282. BILR M15 diffusion extracellular to periplasm
   BILR M15 [extracellular space] <-> BILR M15 [periplasm]

283. Glucuronate transport in via proton symport BILR M15, periplasmatic
   BILR M15 [periplasm] + H+ [periplasm] -> BILR M15 [cytosol] + H+ [cytosol]

284. BILR M16 diffusion extracellular to periplasm
   BILR M16 [extracellular space] <-> BILR M16 [periplasm]

285. Glucuronate transport in via proton symport BILR M16, periplasmatic
   BILR M16 [periplasm] + H+ [periplasm] -> BILR M16 [cytosol] + H+ [cytosol]

286. beta-glucuronidase reaction product export BILR M7, periplasmatic
   BILR M7 [cytosol] -> BILR M7 [periplasm]

287. BILR M7 diffusion extracellular to periplasm
   BILR M7 [extracellular space] <-> BILR M7 [periplasm]

288. Bosentan Glucuronide diffusion extracellular to periplasm
   Bosentan Glucuronide [extracellular space] <-> Bosentan Glucuronide [periplasm]

289. Glucuronate transport in via proton symport Bosentan Glucuronide, periplasmatic
   Bosentan Glucuronide [periplasm] + H+ [periplasm] -> Bosentan Glucuronide [cytosol] + H+ [cytosol]

290. beta-glucuronidase reaction product export Bosentan, periplasmatic
   Bosentan [cytosol] -> Bosentan [periplasm]

291. Bosentan diffusion extracellular to periplasm
   Bosentan [extracellular space] <-> Bosentan [periplasm]

292. Biotin diffusion extracellular to periplasm
   Biotin [extracellular space] <-> Biotin [periplasm]

293. Biotin uptake via permease (reversible), periplasmatic
   Biotin [periplasm] <-> Biotin [cytosol]

294. butanesulfonate diffusion extracellular to periplasm
   butanesulfonate [extracellular space] <-> butanesulfonate [periplasm]

295. butanesulfonate transport via ABC system, periplasmatic
   ATP [cytosol] + butanesulfonate [periplasm] + H2O [cytosol] -> ADP [cytosol] + butanesulfonate [cytosol] + H+ [cytosol] + phosphate [cytosol]

296. Benzamide transport via proton symport, periplasm
   Benzamide [periplasm] + H+ [periplasm] <-> Benzamide [cytosol] + H+ [cytosol]

297. Benzoic Acid Glucuronide diffusion extracellular to periplasm
   Benzoic Acid Glucuronide [extracellular space] <-> Benzoic Acid Glucuronide [periplasm]

298. Glucuronate transport in via proton symport Benzoic Acid Glucuronide, periplasmatic
   Benzoic Acid Glucuronide [periplasm] + H+ [periplasm] -> Benzoic Acid Glucuronide [cytosol] + H+ [cytosol]

299. beta-glucuronidase reaction product export Benzoate, periplasmatic
   benzoate [cytosol] -> benzoate [periplasm]

300. benzoate diffusion extracellular to periplasm
   benzoate [extracellular space] <-> benzoate [periplasm]

301. chenodeoxycholate diffusion extracellular to periplasm
   chenodeoxycholate [extracellular space] <-> chenodeoxycholate [periplasm]

302. Bile acid transport, chenodeoxycholate, periplasmatic
   chenodeoxycholate [periplasm] + H+ [periplasm] <-> chenodeoxycholate [cytosol] + H+ [cytosol]

303. calcium(2+) diffusion extracellular to periplasm, EC 3.6.3.8
   calcium(2+) [extracellular space] <-> calcium(2+) [periplasm]

304. Calcium transport via proton antiport, irreversible, periplasmatic
   calcium(2+) [periplasm] + H+ [cytosol] -> calcium(2+) [cytosol] + H+ [periplasm]

305. S-carboxy ibuprofen glucuronide diffusion extracellular to periplasm
   S-carboxy ibuprofen glucuronide [extracellular space] <-> S-carboxy ibuprofen glucuronide [periplasm]

306. Glucuronate transport in via proton symport (in),S-carboxy ibuprofen glucuronide, periplasmatic
   S-carboxy ibuprofen glucuronide [periplasm] + H+ [periplasm] -> S-carboxy ibuprofen glucuronide [cytosol] + H+ [cytosol]

307. beta-glucuronidase reaction product export,S-carboxy ibuprofen, periplasmatic
   S-carboxy ibuprofen [cytosol] -> S-carboxy ibuprofen [periplasm]

308. S-carboxy ibuprofen diffusion extracellular to periplasm
   S-carboxy ibuprofen [extracellular space] <-> S-carboxy ibuprofen [periplasm]

309. Cob(I)alamin diffusion extracellular to periplasm
   Cob(I)alamin [extracellular space] <-> Cob(I)alamin [periplasm]

310. Cob(1)alamin transport via ABC system, periplasmatic, EC 3.6.3.33
   ATP [cytosol] + Cob(I)alamin [periplasm] + H2O [cytosol] -> ADP [cytosol] + Cob(I)alamin [cytosol] + H+ [cytosol] + phosphate [cytosol]

311. Cobalamin secretion, periplasmatic
   Cob(I)alamin [cytosol] -> Cob(I)alamin [periplasm]

312. Cob(II)alamin diffusion extracellular to periplasm
   Cob(II)alamin [extracellular space] <-> Cob(II)alamin [periplasm]

313. Cob(II)alamin transport via ABC system, periplasmatic
   ATP [cytosol] + Cob(II)alamin [periplasm] + H2O [cytosol] -> ADP [cytosol] + Cob(II)alamin [cytosol] + H+ [cytosol] + phosphate [cytosol]

314. Carbamazepine Glucuronide diffusion extracellular to periplasm
   Carbamazepine Glucuronide [extracellular space] <-> Carbamazepine Glucuronide [periplasm]

315. Glucuronate transport in via proton symport Carbamazepine Glucuronide, periplasmatic
   Carbamazepine Glucuronide [periplasm] + H+ [periplasm] -> Carbamazepine Glucuronide [cytosol] + H+ [cytosol]

316. beta-glucuronidase reaction product export Carbamazepine, periplasmatic
   Carbamazepine [cytosol] -> Carbamazepine [periplasm]

317. Carbamazepine diffusion extracellular to periplasm
   Carbamazepine [extracellular space] <-> Carbamazepine [periplasm]

318. cadmium transport out via ABC system, periplasmatic
   ATP [cytosol] + Cadmium [cytosol] + H2O [cytosol] -> ADP [cytosol] + Cadmium [periplasm] + H+ [cytosol] + phosphate [cytosol]

319. Cadmium diffusion extracellular to periplasm
   Cadmium [extracellular space] <-> Cadmium [periplasm]

320. CD6168 Glucuronide diffusion extracellular to periplasm
   CD6168 Glucuronide [extracellular space] <-> CD6168 Glucuronide [periplasm]

321. Glucuronate transport in via proton symport CD6168 Glucuronide, periplasmatic
   CD6168 Glucuronide [periplasm] + H+ [periplasm] -> CD6168 Glucuronide [cytosol] + H+ [cytosol]

322. beta-glucuronidase reaction product export CD6168, periplasmatic
   CD6168 [cytosol] -> CD6168 [periplasm]

323. CD6168 diffusion extracellular to periplasm
   CD6168 [extracellular space] <-> CD6168 [periplasm]

324. L-cysteinylglycine diffusion extracellular to periplasm
   L-cysteinylglycine [extracellular space] <-> L-cysteinylglycine [periplasm]

325. L-cysteinylglycine transport via ABC system, periplasmatic
   ATP [cytosol] + L-cysteinylglycine [periplasm] + H2O [cytosol] -> ADP [cytosol] + L-cysteinylglycine [cytosol] + H+ [cytosol] + phosphate [cytosol]

326. Chloramphenicol 3-Glucuronide diffusion extracellular to periplasm
   Chloramphenicol 3-Glucuronide [extracellular space] <-> Chloramphenicol 3-Glucuronide [periplasm]

327. Glucuronate transport in via proton symport Chloramphenicol 3-Glucuronide, periplasmatic
   Chloramphenicol 3-Glucuronide [periplasm] + H+ [periplasm] -> Chloramphenicol 3-Glucuronide [cytosol] + H+ [cytosol]

328. beta-glucuronidase reaction product export Chloramphenicol, periplasmatic
   Chloramphenicol [cytosol] -> Chloramphenicol [periplasm]

329. Chloramphenicol diffusion extracellular to periplasm
   Chloramphenicol [extracellular space] <-> Chloramphenicol [periplasm]

330. Cholate diffusion extracellular to periplasm
   Cholate [extracellular space] <-> Cholate [periplasm]

331. Bile acid transport, cholate, periplasmatic
   Cholate [periplasm] + H+ [periplasm] <-> Cholate [cytosol] + H+ [cytosol]

332. Choline diffusion extracellular to periplasm
   Choline [extracellular space] <-> Choline [periplasm]

333. choline transport via proton symport, reversible, periplasmatic
   Choline [periplasm] + H+ [periplasm] <-> Choline [cytosol] + H+ [cytosol]

334. Citrate diffusion extracellular to periplasm
   Citrate [extracellular space] <-> Citrate [periplasm]

335. Citrate transport via succinate antiport, periplasmatic
   Citrate [periplasm] + Succinate [cytosol] <-> Citrate [cytosol] + Succinate [periplasm]

336. succinate transport via proton symport (2 H), periplasmatic
   2 H+ [periplasm] + Succinate [periplasm] -> 2 H+ [cytosol] + Succinate [cytosol]

337. Succinate transport via diffusion, periplasmatic
   Succinate [cytosol] <-> Succinate [periplasm]

338. Succintate transport via proton symport (3 H), periplasmatic
   3 H+ [periplasm] + Succinate [periplasm] -> 3 H+ [cytosol] + Succinate [cytosol]

339. Succinate diffusion extracellular to periplasm
   Succinate [extracellular space] <-> Succinate [periplasm]

340. Carboxycelecoxib Glucuronide diffusion extracellular to periplasm
   Carboxycelecoxib Glucuronide [extracellular space] <-> Carboxycelecoxib Glucuronide [periplasm]

341. Glucuronate transport in via proton symport Carboxycelecoxib Glucuronide, periplasmatic
   Carboxycelecoxib Glucuronide [periplasm] + H+ [periplasm] -> Carboxycelecoxib Glucuronide [cytosol] + H+ [cytosol]

342. beta-glucuronidase reaction product export Carboxycelecoxib, periplasmatic
   Carboxycelecoxib [cytosol] -> Carboxycelecoxib [periplasm]

343. Carboxycelecoxib diffusion extracellular to periplasm
   Carboxycelecoxib [extracellular space] <-> Carboxycelecoxib [periplasm]

344. Celecoxib Glucuronide diffusion extracellular to periplasm
   Celecoxib Glucuronide [extracellular space] <-> Celecoxib Glucuronide [periplasm]

345. Glucuronate transport in via proton symport Celecoxib Glucuronide, periplasmatic
   Celecoxib Glucuronide [periplasm] + H+ [periplasm] -> Celecoxib Glucuronide [cytosol] + H+ [cytosol]

346. beta-glucuronidase reaction product export Celecoxib, periplasmatic
   Celecoxib [cytosol] -> Celecoxib [periplasm]

347. Celecoxib diffusion extracellular to periplasm
   Celecoxib [extracellular space] <-> Celecoxib [periplasm]

348. beta-glucuronidase reaction product export Clopidogrel Carboxylic Acid, periplasmatic
   Clopidogrel Carboxylic Acid [cytosol] -> Clopidogrel Carboxylic Acid [periplasm]

349. Clopidogrel Carboxylic Acid diffusion extracellular to periplasm
   Clopidogrel Carboxylic Acid [extracellular space] <-> Clopidogrel Carboxylic Acid [periplasm]

350. Clopidogrel Acyl-Beta-D-Glucuronide diffusion extracellular to periplasm
   Clopidogrel Acyl-Beta-D-Glucuronide [extracellular space] <-> Clopidogrel Acyl-Beta-D-Glucuronide [periplasm]

351. Glucuronate transport in via proton symport Clopidogrel Acyl-Beta-D-Glucuronide, periplasmatic
   Clopidogrel Acyl-Beta-D-Glucuronide [periplasm] + H+ [periplasm] -> Clopidogrel Acyl-Beta-D-Glucuronide [cytosol] + H+ [cytosol]

352. Chloride diffusion extracellular to periplasm
   Chloride [extracellular space] <-> Chloride [periplasm]

353. Major Facilitator(MFS) TCDB:2.A.1.14.6, periplasmatic
   Chloride [periplasm] <-> Chloride [cytosol]

354. carbon dioxide diffusion extracellular to periplasm
   CO2 [extracellular space] <-> CO2 [periplasm]

355. CO2 Transporter via Diffusion, periplasmatic
   CO2 [periplasm] <-> CO2 [cytosol]

356. Co2+ diffusion extracellular to periplasm
   Co2+ [extracellular space] <-> Co2+ [periplasm]

357. cobalt transport in/out via permease (no H+), periplasmatic
   Co2+ [cytosol] <-> Co2+ [periplasm]

358. L-Carnitine diffusion extracellular to periplasm
   L-Carnitine [extracellular space] <-> L-Carnitine [periplasm]

359. Carnitine/butyrobetaine antiporter, periplasmatic
   L-Carnitine [periplasm] + gamma-butyrobetaine [cytosol] <-> L-Carnitine [cytosol] + gamma-butyrobetaine [periplasm]

360. gamma-butyrobetaine diffusion extracellular to periplasm
   gamma-butyrobetaine [extracellular space] <-> gamma-butyrobetaine [periplasm]

361. beta-glucuronidase reaction product export cerivastatin-M1, periplasmatic
   cerivastatin-M1 [cytosol] -> cerivastatin-M1 [periplasm]

362. cerivastatin-M1 diffusion extracellular to periplasm
   cerivastatin-M1 [extracellular space] <-> cerivastatin-M1 [periplasm]

363. beta-glucuronidase reaction product export cerivastatin-M23, periplasmatic
   cerivastatin-M23 [cytosol] -> cerivastatin-M23 [periplasm]

364. cerivastatin-M23 diffusion extracellular to periplasm
   cerivastatin-M23 [extracellular space] <-> cerivastatin-M23 [periplasm]

365. cytosine diffusion extracellular to periplasm
   cytosine [extracellular space] <-> cytosine [periplasm]

366. cytosine transport in via proton symport, periplasmatic
   cytosine [periplasm] + H+ [periplasm] -> cytosine [cytosol] + H+ [cytosol]

367. crotonobetaine diffusion extracellular to periplasm
   crotonobetaine [extracellular space] <-> crotonobetaine [periplasm]

368. Crotonobetaine transport, periplasmatic
   crotonobetaine [cytosol] -> crotonobetaine [periplasm]

369. Cu2+ diffusion extracellular to periplasm
   Cu2+ [extracellular space] <-> Cu2+ [periplasm]

370. Copper transport via ABC system, periplasmatic
   ATP [cytosol] + Cu2+ [periplasm] + H2O [cytosol] -> ADP [cytosol] + Cu2+ [cytosol] + H+ [cytosol] + phosphate [cytosol]

371. Copper export via ATPase, periplasmatic
   ATP [cytosol] + Cu2+ [cytosol] + H2O [cytosol] -> ADP [cytosol] + Cu2+ [periplasm] + H+ [cytosol] + phosphate [cytosol]

372. cerivastatin-M1-glucuronide diffusion extracellular to periplasm
   cerivastatin-M1-glucuronide [extracellular space] <-> cerivastatin-M1-glucuronide [periplasm]

373. Glucuronate transport in via proton symport cerivastatin-M1-glucuronide, periplasmatic
   cerivastatin-M1-glucuronide [periplasm] + H+ [periplasm] -> cerivastatin-M1-glucuronide [cytosol] + H+ [cytosol]

374. cerivastatin-M23-glucuronide diffusion extracellular to periplasm
   cerivastatin-M23-glucuronide [extracellular space] <-> cerivastatin-M23-glucuronide [periplasm]

375. Glucuronate transport in via proton symport cerivastatin-M23-glucuronide, periplasmatic
   cerivastatin-M23-glucuronide [periplasm] + H+ [periplasm] -> cerivastatin-M23-glucuronide [cytosol] + H+ [cytosol]

376. Cyanate diffusion extracellular to periplasm
   Cyanate [extracellular space] <-> Cyanate [periplasm]

377. Cyanate transport via proton symport, periplasmatic
   Cyanate [periplasm] + H+ [periplasm] -> Cyanate [cytosol] + H+ [cytosol]

378. Cytidine diffusion extracellular to periplasm
   Cytidine [extracellular space] <-> Cytidine [periplasm]

379. cytidine transport in via proton symport, periplasmatic
   Cytidine [periplasm] + H+ [periplasm] -> Cytidine [cytosol] + H+ [cytosol]

380. Cytidine Transport in via Sodium Symport, periplasmatic
   Cytidine [periplasm] + Sodium [periplasm] -> Cytidine [cytosol] + Sodium [cytosol]

381. Clonazepam diffusion extracellular to periplasm
   Clonazepam [extracellular space] <-> Clonazepam [periplasm]

382. Deaminated Amiodarone Glucuronide (M14) diffusion extracellular to periplasm
   Deaminated Amiodarone Glucuronide (M14) [extracellular space] <-> Deaminated Amiodarone Glucuronide (M14) [periplasm]

383. Glucuronate transport in via proton symport Deaminated Amiodarone Glucuronide (M14), periplasmatic
   Deaminated Amiodarone Glucuronide (M14) [periplasm] + H+ [periplasm] -> Deaminated Amiodarone Glucuronide (M14) [cytosol] + H+ [cytosol]

384. beta-glucuronidase reaction product export Deaminated Amiodarone (M5), periplasmatic
   Deaminated Amiodarone (M5) [cytosol] -> Deaminated Amiodarone (M5) [periplasm]

385. Deaminated Amiodarone (M5) diffusion extracellular to periplasm
   Deaminated Amiodarone (M5) [extracellular space] <-> Deaminated Amiodarone (M5) [periplasm]

386. 2-deoxyadenosine diffusion extracellular to periplasm
   2-deoxyadenosine [extracellular space] <-> 2-deoxyadenosine [periplasm]

387. deoxyadenosine transport in via proton symport reversible, periplasmatic
   2-deoxyadenosine [periplasm] + H+ [periplasm] <-> 2-deoxyadenosine [cytosol] + H+ [cytosol]

388. Diclofenac Acyl Glucuronide diffusion extracellular to periplasm
   Diclofenac Acyl Glucuronide [extracellular space] <-> Diclofenac Acyl Glucuronide [periplasm]

389. Glucuronate transport in via proton symport Diclofenac Acyl Glucuronide, periplasmatic
   Diclofenac Acyl Glucuronide [periplasm] + H+ [periplasm] -> Diclofenac Acyl Glucuronide [cytosol] + H+ [cytosol]

390. beta-glucuronidase reaction product export Diclofenac, periplasmatic
   Diclofenac [cytosol] -> Diclofenac [periplasm]

391. Diclofenac diffusion extracellular to periplasm
   Diclofenac [extracellular space] <-> Diclofenac [periplasm]

392. Deoxycytidine diffusion extracellular to periplasm
   Deoxycytidine [extracellular space] <-> Deoxycytidine [periplasm]

393. deoxycytidine transport in via proton symport reversible, periplasmatic
   Deoxycytidine [periplasm] + H+ [periplasm] <-> Deoxycytidine [cytosol] + H+ [cytosol]

394. Di-N-Desethylamiodarone Glucuronide Conjugate (DDEA_Glc)  diffusion extracellular to periplasm
   Di-N-Desethylamiodarone Glucuronide Conjugate (DDEA_Glc) [extracellular space] <-> Di-N-Desethylamiodarone Glucuronide Conjugate (DDEA_Glc) [periplasm]

395. Glucuronate transport in via proton symport Di-N-Desethylamiodarone Glucuronide Conjugate (DDEA_Glc), periplasmatic
   Di-N-Desethylamiodarone Glucuronide Conjugate (DDEA_Glc) [periplasm] + H+ [periplasm] -> Di-N-Desethylamiodarone Glucuronide Conjugate (DDEA_Glc) [cytosol] + H+ [cytosol]

396. beta-glucuronidase reaction product export Di-N-Desethylamiodarone (DDEA), periplasmatic
   Di-N-Desethylamiodarone (DDEA) [cytosol] -> Di-N-Desethylamiodarone (DDEA) [periplasm]

397. Di-N-Desethylamiodarone (DDEA)  diffusion extracellular to periplasm
   Di-N-Desethylamiodarone (DDEA) [extracellular space] <-> Di-N-Desethylamiodarone (DDEA) [periplasm]

398. Desmethylastemozole Glucuronide diffusion extracellular to periplasm
   Desmethylastemozole Glucuronide [extracellular space] <-> Desmethylastemozole Glucuronide [periplasm]

399. Glucuronate transport in via proton symport Desmethylastemozole Glucuronide, periplasmatic
   Desmethylastemozole Glucuronide [periplasm] + H+ [periplasm] -> Desmethylastemozole Glucuronide [cytosol] + H+ [cytosol]

400. beta-glucuronidase reaction product export Desmethylastemizole, periplasmatic
   Desmethylastemizole [cytosol] -> Desmethylastemizole [periplasm]

401. Desmethylastemizole diffusion extracellular to periplasm
   Desmethylastemizole [extracellular space] <-> Desmethylastemizole [periplasm]

402. Gemcitabine diffusion extracellular to periplasm
   Gemcitabine [extracellular space] <-> Gemcitabine [periplasm]

403. Cytidine Deaminase (Gemcitabine), periplasmatic
   Gemcitabine + H2O + H+ -> 2,2-Difluorodeoxyuridine + Ammonium  (periplasm)

404. 2,2-Difluorodeoxyuridine diffusion extracellular to periplasm
   2,2-Difluorodeoxyuridine [extracellular space] <-> 2,2-Difluorodeoxyuridine [periplasm]

405. Deoxyguanosine diffusion extracellular to periplasm
   Deoxyguanosine [extracellular space] <-> Deoxyguanosine [periplasm]

406. deoxyguanosine transport in via proton symport, periplasmatic
   Deoxyguanosine [periplasm] + H+ [periplasm] -> Deoxyguanosine [cytosol] + H+ [cytosol]

407. 2,3-dihydroxicinnamic acid diffusion extracellular to periplasm
   2,3-dihydroxicinnamic acid [extracellular space] <-> 2,3-dihydroxicinnamic acid [periplasm]

408. 2,3-dihydroxicinnamic acid transport in via proton symport reversible, periplasmatic
   2,3-dihydroxicinnamic acid [periplasm] + H+ [periplasm] <-> 2,3-dihydroxicinnamic acid [cytosol] + H+ [cytosol]

409. 3-(2,3-Dihydroxyphenyl)propanoate diffusion extracellular to periplasm
   3-(2,3-Dihydroxyphenyl)propanoate [extracellular space] <-> 3-(2,3-Dihydroxyphenyl)propanoate [periplasm]

410. 3-(2,3-Dihydroxyphenyl)propanoate transport in via proton symport reversible, periplasmatic
   3-(2,3-Dihydroxyphenyl)propanoate [periplasm] + H+ [periplasm] <-> 3-(2,3-Dihydroxyphenyl)propanoate [cytosol] + H+ [cytosol]

411. Digoxin 16-Glucuronide diffusion extracellular to periplasm
   Digoxin 16-Glucuronide [extracellular space] <-> Digoxin 16-Glucuronide [periplasm]

412. Glucuronate transport in via proton symport Digoxin 16-Glucuronide, periplasmatic
   Digoxin 16-Glucuronide [periplasm] + H+ [periplasm] -> Digoxin 16-Glucuronide [cytosol] + H+ [cytosol]

413. beta-glucuronidase reaction product export Digoxin, periplasmatic
   Digoxin [cytosol] -> Digoxin [periplasm]

414. Digoxin diffusion extracellular to periplasm
   Digoxin [extracellular space] <-> Digoxin [periplasm]

415. Deoxyinosine diffusion extracellular to periplasm
   Deoxyinosine [extracellular space] <-> Deoxyinosine [periplasm]

416. deoxyinosine transport in via proton symport, periplasmatic
   Deoxyinosine [periplasm] + H+ [periplasm] -> Deoxyinosine [cytosol] + H+ [cytosol]

417. Deleobuvir Glucuronide diffusion extracellular to periplasm
   Deleobuvir Glucuronide [extracellular space] <-> Deleobuvir Glucuronide [periplasm]

418. Glucuronate transport in via proton symport Deleobuvir Glucuronide, periplasmatic
   Deleobuvir Glucuronide [periplasm] + H+ [periplasm] -> Deleobuvir Glucuronide [cytosol] + H+ [cytosol]

419. beta-glucuronidase reaction product export Deleobuvir, periplasmatic
   Deleobuvir [cytosol] -> Deleobuvir [periplasm]

420. Deleobuvir diffusion extracellular to periplasm
   Deleobuvir [extracellular space] <-> Deleobuvir [periplasm]

421. Dimethylamine diffusion extracellular to periplasm
   Dimethylamine [extracellular space] <-> Dimethylamine [periplasm]

422. Dimethylamine transport via proton symport, reversible, periplasmatic
   Dimethylamine [periplasm] + H+ [periplasm] <-> Dimethylamine [cytosol] + H+ [cytosol]

423. Dimethyl sulfoxide diffusion extracellular to periplasm
   Dimethyl sulfoxide [extracellular space] <-> Dimethyl sulfoxide [periplasm]

424. Dimethyl sulfide diffusion extracellular to periplasm
   Dimethyl sulfide [extracellular space] <-> Dimethyl sulfide [periplasm]

425. beta-glucuronidase reaction product export 5-O-Desmethyl Donepezil, periplasmatic
   5-O-Desmethyl Donepezil [cytosol] -> 5-O-Desmethyl Donepezil [periplasm]

426. 5-O-Desmethyl Donepezil diffusion extracellular to periplasm
   5-O-Desmethyl Donepezil [extracellular space] <-> 5-O-Desmethyl Donepezil [periplasm]

427. beta-glucuronidase reaction product export 6-O-Desmethyldonepezil, periplasmatic
   6-O-Desmethyldonepezil [cytosol] -> 6-O-Desmethyldonepezil [periplasm]

428. 6-O-Desmethyldonepezil diffusion extracellular to periplasm
   6-O-Desmethyldonepezil [extracellular space] <-> 6-O-Desmethyldonepezil [periplasm]

429. Donepezil Metabolite M11 diffusion extracellular to periplasm
   Donepezil Metabolite M11 [extracellular space] <-> Donepezil Metabolite M11 [periplasm]

430. Glucuronate transport in via proton symport Donepezil Metabolite M11, periplasmatic
   Donepezil Metabolite M11 [periplasm] + H+ [periplasm] -> Donepezil Metabolite M11 [cytosol] + H+ [cytosol]

431. Donepezil Metabolite M12 diffusion extracellular to periplasm
   Donepezil Metabolite M12 [extracellular space] <-> Donepezil Metabolite M12 [periplasm]

432. Glucuronate transport in via proton symport Donepezil Metabolite M12, periplasmatic
   Donepezil Metabolite M12 [periplasm] + H+ [periplasm] -> Donepezil Metabolite M12 [cytosol] + H+ [cytosol]

433. Donepezil Metabolite M13 diffusion extracellular to periplasm
   Donepezil Metabolite M13 [extracellular space] <-> Donepezil Metabolite M13 [periplasm]

434. Glucuronate transport in via proton symport Donepezil Metabolite M13, periplasmatic
   Donepezil Metabolite M13 [periplasm] + H+ [periplasm] -> Donepezil Metabolite M13 [cytosol] + H+ [cytosol]

435. Donepezil Metabolite M14 diffusion extracellular to periplasm
   Donepezil Metabolite M14 [extracellular space] <-> Donepezil Metabolite M14 [periplasm]

436. Glucuronate transport in via proton symport Donepezil Metabolite M14, periplasmatic
   Donepezil Metabolite M14 [periplasm] + H+ [periplasm] -> Donepezil Metabolite M14 [cytosol] + H+ [cytosol]

437. beta-glucuronidase reaction product export Donepezil Metabolite M9, periplasmatic
   Donepezil Metabolite M9 [cytosol] -> Donepezil Metabolite M9 [periplasm]

438. Donepezil Metabolite M9 diffusion extracellular to periplasm
   Donepezil Metabolite M9 [extracellular space] <-> Donepezil Metabolite M9 [periplasm]

439. Etravarine Dihydroxylated Glucuronide diffusion extracellular to periplasm
   Etravarine Dihydroxylated Glucuronide [extracellular space] <-> Etravarine Dihydroxylated Glucuronide [periplasm]

440. Glucuronate transport in via proton symport Etravarine Dihydroxylated Glucuronide, periplasmatic
   Etravarine Dihydroxylated Glucuronide [periplasm] + H+ [periplasm] -> Etravarine Dihydroxylated Glucuronide [cytosol] + H+ [cytosol]

441. beta-glucuronidase reaction product export Etravarine Dihydroxylated (M4  M5  M6), periplasmatic
   Etravarine Dihydroxylated (M4, M5, M6) [cytosol] -> Etravarine Dihydroxylated (M4, M5, M6) [periplasm]

442. Etravarine Dihydroxylated (M4, M5, M6) diffusion extracellular to periplasm
   Etravarine Dihydroxylated (M4, M5, M6) [extracellular space] <-> Etravarine Dihydroxylated (M4, M5, M6) [periplasm]

443. Dihydroxyvoriconazole Glucuronide diffusion extracellular to periplasm
   Dihydroxyvoriconazole Glucuronide [extracellular space] <-> Dihydroxyvoriconazole Glucuronide [periplasm]

Subsystem: Transport, periplasmatic